One subsystem of E. coli iJR904 (bioasp/meneco-pp), a genome-scale metabolic model of an organism or community that the file does not name: 13 reactions.
The model file names no subsystems; reactions are grouped by the subsystem or pathway that their identifiers have in BiGG, VMH, KEGG or MetaCyc, so a group may be only a fragment of its pathway.

1. L-2-amino-3-oxobutanoate decarboxylation (spontaneous), EC 1.1.1.381
   L-2-Amino-3-oxobutanoate + H+ → CO2 + Aminoacetone  (cytosol)

2. Diaminopimelate decarboxylase, EC 4.1.1.20
   Meso-2,6-Diaminoheptanedioate + H+ → CO2 + lys-L  (cytosol)

3. Lysine decarboxylase, EC 4.1.1.18
   H+ + lys-L → CO2 + 1,5-Diaminopentane  (cytosol)

4. Homoserine dehydrogenase (NADPH), EC 1.1.1.3
   hom-L + NADP+ ⇌ H+ + NADPH + L-Aspartate 4-semialdehyde  (cytosol)

5. Aspartate-semialdehyde dehydrogenase, EC 1.2.1.11
   L-Aspartate 4-semialdehyde + NADP+ + Phosphate ⇌ H+ + NADPH + 4-Phospho-L-aspartate  (cytosol)

6. Dihydrodipicolinate synthase
   L-Aspartate 4-semialdehyde + Pyruvate → 2,3-Dihydrodipicolinate + H+ + 2 H2O  (cytosol)

7. Dihydrodipicolinate reductase (NADPH), EC 1.3.1.26
   2,3-Dihydrodipicolinate + H+ + NADPH → NADP+ + 2,3,4,5-Tetrahydrodipicolinate  (cytosol)

8. Tetrahydrodipicolinate succinylase, EC 2.3.1.117
   H2O + Succinyl-CoA + 2,3,4,5-Tetrahydrodipicolinate → N-Succinyl-2-L-amino-6-oxoheptanedioate + CoA  (cytosol)

9. Succinyldiaminopimelate transaminase, EC 2.6.1.17
   2-Oxoglutarate + N-Succinyl-LL-2,6-diaminoheptanedioate ⇌ glu-L + N-Succinyl-2-L-amino-6-oxoheptanedioate  (cytosol)

10. Homoserine kinase, EC 2.7.1.39
   ATP C10H12N5O13P3 + hom-L → ADP C10H12N5O10P2 + H+ + O-Phospho-L-homoserine  (cytosol)

11. Threonine synthase, EC 4.2.3.1
   H2O + O-Phospho-L-homoserine → thr-L + Phosphate  (cytosol)

12. Phospho-L-threonine phosphatase (periplasmic), EC 3.1.3
   H2O + L-Threonine O-3-phosphate → Phosphate + thr-L  (periplasm)

13. Succinyl-diaminopimelate desuccinylase, EC 3.5.1.18
   H2O + N-Succinyl-LL-2,6-diaminoheptanedioate → Succinate + 26dap-LL  (cytosol)

Subsystem: Threonine and Lysine Metabolism